One subsystem of 1295140.4 (emmamglass/PATHGENN), a genome-scale metabolic model of Haemophilus influenzae CGSHiCZ412602: 5 reactions and 7 genes.
The model file names no subsystems; reactions are grouped by the subsystem or pathway that their identifiers have in BiGG, VMH, KEGG or MetaCyc, so a group may be only a fragment of its pathway.
Identifiers like thu:AC731_011185 are KEGG genes, often of other species, which seem to stand in for this genome's matching genes.

reaction | equation | compartment | EC | gene rule | PMID
Udp-N-Acetylmuramoyl-L-Alanyl-D-Glutamyl-L-Lysine:Alanyl-D-Alanine Ligase (Adp-Forming) | UDP-N-acetylmuramoyl-L-alanyl-D-glutamyl-L-lysine + ATP + Ala-Ala <-> UDP-N-acetylmuramoyl-L-alanyl-D-glutamyl-L-lysyl-D-alanyl-D-alanine + ADP + Phosphate + H+ | cytosol | 6.3.2.10 | thu:AC731_011185 or hia:H733_1322 or halk:CUU95_12670 or hmo:HM1_1592 | -
Udpmurac(Oyl-L-Ala-D-Gamma-Glu-L-Lys-D-Ala-D-Ala):Undecaprenyl-Phosphate Phospho-N-Acetylmuramoyl-Pentapeptide-Transferase | Undecaprenylphosphate + UDPMurAc(oyl-L-Ala-D-gamma-Glu-L-Lys-D-Ala-D-Ala) <-> MurAc(oyl-L-Ala-D-gamma-Glu-L-Lys-D-Ala-D-Ala)-diphospho- undecaprenol + UMP | cytosol | 2.7.8.13 | hiq:CGSHiGG_09335 | -
Udp-N-Acetylmuramoyl-L-Alanyl-Gamma-D-Glutamyl-Meso-2,6-Diaminopimeloyl-D-Alanyl-D-Alanine:Undecaprenyl-Phosphate Phospho-N-Acetylmuramoyl-Pentapeptide-Transferase | Undecaprenylphosphate + UDP-N-acetylmuramoyl-L-alanyl-D-glutamyl-6-carboxy-L-lysyl-D-alanyl- D-alanine <-> Undecaprenyl-diphospho-N-acetylmuramoyl-L-alanyl-D-glutamyl-meso-2-6-diaminopimeloyl-D-alanyl-D-alanine + UMP | cytosol | 2.7.8.13 | hiq:CGSHiGG_09335 | -
Udp-N-Acetyl-D-Glucosamine:Undecaprenyl-Diphospho-N-Acetylmuramoyl-L-Alanyl-Gamma-D-Glutamyl-Meso-2,6-Diaminopimeloyl-D-Alanyl-D-Alanine 4-Beta-N-Acetylglucosaminlytransferase | Undecaprenyl-diphospho-N-acetylmuramoyl-L-alanyl-D-glutamyl-meso-2-6-diaminopimeloyl-D-alanyl-D-alanine + UDP-N-acetylglucosamine <-> Undecaprenyl-diphospho-N-acetylmuramoyl--N-acetylglucosamine-L-ala-D-glu-meso-2-6-diaminopimeloyl-D-ala-D-ala + UDP | cytosol | 2.4.1.227 | lxy:O159_16300 or hia:H733_1318 | -
Udp-N-Acetyl-D-Glucosamine:N-Acetyl-Alpha-D-Muramyl(Oyl-L-Ala-Gamma-D-Glu-L-Lys-D-Ala-D-Ala)-Diphosphoundecaprenol 4-Beta-N-Acetylglucosaminlytransferase | UDP-N-acetylglucosamine + MurAc(oyl-L-Ala-D-gamma-Glu-L-Lys-D-Ala-D-Ala)-diphospho- undecaprenol <-> Undecaprenyl-diphospho-N-acetylmuramoyl-(N-acetylglucosamine)-L-alanyl-gamma-D-glutamyl-L-lysyl-D-alanyl-D-alanine + UDP | cytosol | 2.4.1.227 | lxy:O159_16300 or hia:H733_1318 | -

Genes: thu:AC731_011185, hia:H733_1322, halk:CUU95_12670, hmo:HM1_1592, hiq:CGSHiGG_09335, lxy:O159_16300, hia:H733_1318

Subsystem: Peptidoglycan biosynthesis